One subsystem of iAM957_Single-cell_model (extrevaro/CYANICA), a genome-scale metabolic model of an organism or community that the file does not name: 7 reactions and 2 genes.

1. UDP-6-sulfo-6-deoxyglucose sulfohydrolase
   H+ + UDPglucose + Sulfite -> H2O + UDP-6-sulfoquinovose  (cytosol)
   Genes: Av_0293

2. sulfoquinovosyltransferase  (n-C16:0)
   H2O + 1,2-Diacyl-sn-glycerol (dihexadecanoyl, n-C16:0) + UDP-6-sulfoquinovose -> H+ + UDP + Sulfoquinovosyldiacylglycerol (n-C16:0)  (cytosol)
   Genes: Av_0090

3. sulfoquinovosyltransferase  (n-C16:1)
   H2O + 1,2-Diacyl-sn-glycerol (dihexadec-9-enoyl, n-C16:1) + UDP-6-sulfoquinovose -> H+ + UDP + Sulfoquinovosyldiacylglycerol (n-C16:1)  (cytosol)
   Genes: Av_0090

4. sulfoquinovosyltransferase  (n-C18:0)
   H2O + 1,2-Diacyl-sn-glycerol (dioctadecanoyl, n-C18:0) + UDP-6-sulfoquinovose -> H+ + UDP + Sulfoquinovosyldiacylglycerol (n-C18:0)  (cytosol)
   Genes: Av_0090

5. sulfoquinovosyltransferase  (n-C18:1)
   H2O + 1,2-Diacyl-sn-glycerol (dioctadec-11-enoyl, n-C18:1) + UDP-6-sulfoquinovose -> H+ + UDP + Sulfoquinovosyldiacylglycerol (n-C18:1)  (cytosol)
   Genes: Av_0090

6. sulfoquinovosyltransferase  (n-C18:2)
   H2O + 1,2-Diacyl-sn-glycerol (dioctadec-9-12-dienoyl, n-C18:2) + UDP-6-sulfoquinovose -> H+ + UDP + Sulfoquinovosyldiacylglycerol (n-C18:2)  (cytosol)
   Genes: Av_0090

7. sulfoquinovosyltransferase  (n-C18:3)
   H2O + 1,2-Diacyl-sn-glycerol (dioctadec-9-12-15-trienoyl, n-C18:3) + UDP-6-sulfoquinovose -> H+ + UDP + Sulfoquinovosyldiacylglycerol (n-C18:3)  (cytosol)
   Genes: Av_0090

Subsystem: Sulfolipid Biosynthesis